AAA044N04 (celawson87/reverseEcology): Ubiquinone and other terpenoid-quinone biosynthesis
Organism: an organism or community that the file does not name
5 reactions and 5 genes.
The model file names no subsystems; reactions are grouped by the subsystem or pathway that their identifiers have in BiGG, VMH, KEGG or MetaCyc, so a group may be only a fragment of its pathway.

reaction | equation | compartment | EC | gene rule | PMID
Chorismate hydroxymutase | Chorismate ⇌ Isochorismate | cytosol | 5.4.4.2, 5.4.99.6 | AAA044N04_CDS_2271 or AAA044N04_CDS_2271 | -
2-succinyl-5-enolpyruvyl-6-hydroxy-3-cyclohexene-1-carboxylate | 2-Oxoglutarate + H+ + Isochorismate → CO2 + 2-Succinyl-5-enolpyruvyl-6-hydroxy-3-cyclohexene-1-carboxylate | cytosol | 2.2.1.9 | AAA044N04_CDS_2270 | -
O-succinylbenzoate-CoA synthase | SHCHC → H2O + Succinylbenzoate | cytosol | 4.2.1.113 | AAA044N04_CDS_2269 | -
O-Succinylbenzoate:CoA ligase (AMP-forming) | ATP + CoA + H+ + Succinylbenzoate → PPi + AMP + Succinylbenzoyl-CoA | cytosol | 6.2.1.26 | AAA044N04_CDS_2267 | -
rxn05024 | H+ + Succinylbenzoyl-CoA → H2O + 1,4-Dihydroxy-2-naphthoyl-CoA | cytosol | 4.1.3.36 | AAA044N04_CDS_2268 | -

Genes: AAA044N04_CDS_2271, AAA044N04_CDS_2270, AAA044N04_CDS_2268, AAA044N04_CDS_2267, AAA044N04_CDS_2269